One subsystem of Lactobacillus_SEED_model (SystemsBioinformatics/pub-data), a genome-scale metabolic model of an organism or community that the file does not name: 11 reactions and 8 genes.
The model file names no subsystems; reactions are grouped by the subsystem or pathway that their identifiers have in BiGG, VMH, KEGG or MetaCyc, so a group may be only a fragment of its pathway.

1. 5 methyltetrahydrofolate NADP plus oxidoreductase, EC 1.5.1.20
   NADP + 5-Methyltetrahydrofolate <=> H+ + NADPH + 5-10-Methylenetetrahydrofolate  (cytosol_0)
   Genes: NC_004567.2_prot_YP_004889237.1_1133
   Note: PROTEIN_ASSOCIATION:NC_004567.2_prot_YP_004889237.1_1133

2. 5 10 methylenetetrahydrofolate NADP plus oxidoreductase, EC 1.5.1.5
   NADP + 5-10-Methylenetetrahydrofolate <=> NADPH + 5-10-Methenyltetrahydrofolate  (cytosol_0)
   Genes: NC_004567.2_prot_YP_004889427.1_1321 and NC_004567.2_prot_YP_004889427.1_1321
   Note: PROTEIN_ASSOCIATION:(NC_004567.2_prot_YP_004889427.1_1321 and NC_004567.2_prot_YP_004889427.1_1321)

3. 5 10 Methenyltetrahydrofolate 5 hydrolase decyclizing, EC 3.5.4.9
   H2O + 5-10-Methenyltetrahydrofolate <=> H+ + 10-Formyltetrahydrofolate  (cytosol_0)
   Genes: NC_004567.2_prot_YP_004889580.1_1473 or (NC_004567.2_prot_YP_004889427.1_1321 and NC_004567.2_prot_YP_004889427.1_1321)
   Note: PROTEIN_ASSOCIATION:(NC_004567.2_prot_YP_004889580.1_1473 or (NC_004567.2_prot_YP_004889427.1_1321 and NC_004567.2_prot_YP_004889427.1_1321))

4. Formate tetrahydrofolate ligase ADP forming, EC 6.3.4.3
   ATP + Formate + Tetrahydrofolate <=> ADP + Phosphate + 10-Formyltetrahydrofolate  (cytosol_0)
   Genes: NC_004567.2_prot_YP_004889580.1_1473
   Note: PROTEIN_ASSOCIATION:NC_004567.2_prot_YP_004889580.1_1473

5. R04326, EC 2.1.2.2
   2 H+ + Tetrahydrofolate + N-Formyl-GAR <=> H2O + 5-10-Methenyltetrahydrofolate + GAR  (cytosol_0)
   Genes: NC_004567.2_prot_YP_004890350.1_2235
   Note: PROTEIN_ASSOCIATION:NC_004567.2_prot_YP_004890350.1_2235

6. S Aminomethyldihydrolipoylprotein 6S tetrahydrofolate aminomethyltransferase ammonia forming, EC 2.1.2.10
   H2O + 5-10-Methenyltetrahydrofolate <=> H+ + 5-Formyltetrahydrofolate  (cytosol_0)
   Genes: NC_004567.2_prot_YP_004890350.1_2235
   Note: PROTEIN_ASSOCIATION:NC_004567.2_prot_YP_004890350.1_2235

7. 5 Formyltetrahydrofolate L glutamate N formiminotransferase, EC 2.1.2.5
   L-Glutamate + 5-Formyltetrahydrofolate <=> H+ + Tetrahydrofolate + N-Formyl-L-glutamate  (cytosol_0)
   Genes: NC_004567.2_prot_YP_004889443.1_1337
   Note: PROTEIN_ASSOCIATION:NC_004567.2_prot_YP_004889443.1_1337

8. 5 6 7 8 tetrahydrofolate NADP plus oxidoreductase, EC 1.5.1.3
   NADP + Tetrahydrofolate <=> H+ + NADPH + Dihydrofolate  (cytosol_0)
   Genes: NC_004567.2_prot_YP_004890437.1_2324 or NC_004567.2_prot_YP_004889652.1_1544
   Note: PROTEIN_ASSOCIATION:(NC_004567.2_prot_YP_004890437.1_2324 or NC_004567.2_prot_YP_004889652.1_1544)

9. dihydrofolate NADP plus oxidoreductase, EC 1.5.1.3
   NADP + Dihydrofolate <=> H+ + NADPH + Folate  (cytosol_0)
   Genes: NC_004567.2_prot_YP_004889652.1_1544 or NC_004567.2_prot_YP_004890437.1_2324
   Note: PROTEIN_ASSOCIATION:(NC_004567.2_prot_YP_004889652.1_1544 or NC_004567.2_prot_YP_004890437.1_2324)

10. 5 Formyltetrahydrofolate cyclo ligase ADP forming, EC 6.3.3.2
   ATP + 5-Formyltetrahydrofolate => ADP + Phosphate + 5-10-Methenyltetrahydrofolate  (cytosol_0)
   Genes: NC_004567.2_prot_YP_004889402.1_1296
   Note: PROTEIN_ASSOCIATION:NC_004567.2_prot_YP_004889402.1_1296

11. 5 methyltetrahydrofolate NAD plus oxidoreductase, EC 1.5.1.20
   NAD + 5-Methyltetrahydrofolate <=> H+ + NADH + 5-10-Methylenetetrahydrofolate  (cytosol_0)
   Genes: NC_004567.2_prot_YP_004889237.1_1133
   Note: PROTEIN_ASSOCIATION:NC_004567.2_prot_YP_004889237.1_1133

Genes: NC_004567.2_prot_YP_004889237.1_1133, NC_004567.2_prot_YP_004889427.1_1321, NC_004567.2_prot_YP_004889443.1_1337, NC_004567.2_prot_YP_004889580.1_1473, NC_004567.2_prot_YP_004889402.1_1296, NC_004567.2_prot_YP_004890350.1_2235, NC_004567.2_prot_YP_004889652.1_1544, NC_004567.2_prot_YP_004890437.1_2324

Subsystem: One carbon pool by folate